A KEGG organism pathway
Organism: Streptomyces sp. SirexAA-E (Prokaryotes > Bacteria > Actinomycetota > Streptomyces)
The steps and any description are KEGG's general ones. This genome's genes are matched to them by orthology.
Only part of this genome's gene assignments is listed here.

Reaction sequence 1 (genes listed for only part of it)
(1) Pyruvate => (R)-2-Methylmalate. Reaction R07399.
(2) (R)-2-Methylmalate <=> 2-Methylmaleate. (R)-2-Methylmalate <=> 2-Methylmaleate + H2O (R03896, EC 4.2.1.35). Catalysed by 3-isopropylmalate/(R)-2-methylmalate dehydratase large subunit: SACTE_4772; 3-isopropylmalate/(R)-2-methylmalate dehydratase small subunit: SACTE_4773.
(3) 2-Methylmaleate <=> D-erythro-3-Methylmalate. 2-Methylmaleate + H2O <=> D-erythro-3-Methylmalate (R03898, EC 4.2.1.35). Catalysed by 3-isopropylmalate/(R)-2-methylmalate dehydratase large subunit: SACTE_4772; 3-isopropylmalate/(R)-2-methylmalate dehydratase small subunit: SACTE_4773.
(4) D-erythro-3-Methylmalate <=> 2-Oxobutanoate. 2-Oxobutanoate + CO2 + NADH + H+ <=> D-erythro-3-Methylmalate + NAD+ (R00994, EC 1.1.1.85). Catalysed by 3-isopropylmalate dehydrogenase: SACTE_4727.

Further reactions
Pyruvate => Parapyruvate. Parapyruvate <=> 2 Pyruvate (R00008, EC 4.1.3.17). Catalysed by 4-hydroxy-4-methyl-2-oxoglutarate aldolase: SACTE_0141, SACTE_2416.
Pyruvate => (S)-2-Acetolactate. (S)-2-Acetolactate + CO2 <=> 2 Pyruvate (R00226, EC 2.2.1.6). Catalysed by acetolactate synthase I/II/III large subunit: SACTE_2237, SACTE_4712, SACTE_6069; acetolactate synthase I/III small subunit: SACTE_4713.
L-threo-3-Methylaspartate <=> L-Glutamate (R00262, EC 5.4.99.1). Catalysed by methylaspartate mutase sigma subunit: SACTE_5574; methylaspartate mutase epsilon subunit: SACTE_5575.
Itaconate <=> Itaconyl-CoA. ATP + Itaconate + CoA <=> ADP + Orthophosphate + Itaconyl-CoA (R02404, EC 6.2.1.5). Catalysed by succinyl-CoA synthetase alpha subunit: SACTE_4073; succinyl-CoA synthetase beta subunit: SACTE_4072.

The pathway described above: C5-Branched dibasic acid metabolism - Streptomyces sp. SirexAA-E
KEGG pathway ssx00660
Class: Metabolism > Carbohydrate metabolism
